One subsystem of EL (cumbof/muODE), a genome-scale metabolic model of an organism or community that the file does not name: 5 reactions and 2 genes.

1. L-Glutamine amidohydrolase, EC 3.5.1.38, 3.5.1.1
   H2O + L-Glutamine → NH3 + L-Glutamate  (cytosol)
   Genes: CP001726_1_757

2. L-Glutamate:tRNA(Glu) ligase (AMP-forming), EC 6.1.1.17
   ATP + L-Glutamate + tRNA-Glu → H+ + AMP + PPi + L-Glutamyl-tRNA-Glu  (cytosol)
   Genes: CP001726_1_1300

3. L-Asparagine amidohydrolase, EC 3.5.1.38, 3.5.1.1
   H2O + L-Asparagine → NH3 + L-Aspartate  (cytosol)
   Genes: CP001726_1_757

4. L-Aspartate ammonia-lyase, EC 3.5.1.38, 3.5.1.1
   L-Aspartate → NH3 + Fumarate  (cytosol)
   Genes: CP001726_1_757

5. D-Glutamine amidohydrolase, EC 3.5.1.38, 3.5.1.1
   H2O + D-Glutamine → NH3 + D-Glutamate  (cytosol)
   Genes: CP001726_1_757

Subsystem: glutaminyl-tRNAgln biosynthesis via transamidation